Ubiquinone and other terpenoid-quinone biosynthesis in Streptococcus pneumoniae 3063 00
Subsystem of AGORA2 Streptococcus pneumoniae 3063 00, a genome-scale metabolic model of Streptococcus pneumoniae 3063 00, version 2.01. It holds 21 reactions.

1. oxidoreductase, EC 1.14.13.-
   2-Octaprenyl-3-methyl-6-methoxy-1,4-benzoquinone + NADPH + O2 => H2O + NADP+ + 2-Octaprenyl-3-methyl-5-hydroxy-6-methoxy-1,4-benzoquinone  (cytosol)

2. 3-demethylubiquinone-9 3-o-methyltransferase, EC 2.1.1.64
   S-Adenosyl-L-methionine + 2-Octaprenyl-3-methyl-5-hydroxy-6-methoxy-1,4-benzoquinone <=> S-Adenosyl-L-homocysteine + Ubiquinone-8  (cytosol)

3. S-adenosylmethione:2-demthylmenaquinone methyltransferase (menaquinone 7), reversed, EC 2.1.1.163
   S-Adenosyl-L-homocysteine + H+ + Menaquinone 7 => 2-Demethylmenaquinone 7 + S-Adenosyl-L-methionine  (cytosol)

4. 1,4-dihydroxy-2-naphthoate polyprenyltransferase, EC 2.5.1.74
   2-Demethylmenaquinone 7 + CO2 + NADH + Diphosphate => 1,4-Dihydroxy-2-naphthoate + all-trans-Heptaprenyl diphosphate + NAD+  (cytosol)

5. 1,4-dihydroxy-2-naphthoate octaprenyltransferase, EC 2.5.1.74
   1,4-Dihydroxy-2-naphthoate + H+ + all-trans-Octaprenyl diphosphate => 2-Demethylmenaquinol 8 + CO2 + Diphosphate  (cytosol)

6. S-adenosylmethione:2-demthylmenaquinone methyltransferase (menaquinone 8)
   2-Demethylmenaquinone 8 + S-Adenosyl-L-methionine => S-Adenosyl-L-homocysteine + H+ + Menaquinone 8  (cytosol)

7. 3-Dimethylubiquinonol 3-methyltransferase, EC 2.1.1.64
   2-Octaprenyl-3-methyl-5-hydroxy-6-methoxy-1,4-benzoquinol + S-Adenosyl-L-methionine => S-Adenosyl-L-homocysteine + H+ + Ubiquinol-8  (cytosol)

8. 2-octaprenyl-6-hydroxyphenol methylase, EC 2.1.1.222, 2.1.1.64
   2-Octaprenyl-6-hydroxyphenol + S-Adenosyl-L-methionine => 2-Octaprenyl-6-methoxyphenol + S-Adenosyl-L-homocysteine + H+  (cytosol)

9. 2-octaprenyl-6-methoxyphenol hydroxylase, EC 1.14.13.-
   2-Octaprenyl-6-methoxyphenol + O2 => 2-Octaprenyl-6-methoxy-1,4-benzoquinone + H2O  (cytosol)

10. 2-octaprenyl-6-methoxyphenol hydroxylase (anaerobic), EC 1.14.13.-
   2-Octaprenyl-6-methoxyphenol + 2 ATP + 3 H2O + NAD+ => 2-Octaprenyl-6-methoxy-1,4-benzoquinol + 2 ADP + 3 H+ + NADH + 2 phosphate  (cytosol)

11. 2-Octaprenyl-6-methoxy-benzoquinol methylase, EC 2.1.1.201
   2-Octaprenyl-6-methoxy-1,4-benzoquinol + S-Adenosyl-L-methionine => 2-Octaprenyl-3-methyl-6-methoxy- 1,4-benzoquinol + S-Adenosyl-L-homocysteine + H+  (cytosol)

12. 2-Octaprenyl-3-methyl-6-methoxy-1,4-benzoquinol hydroxylase (anaerobic), EC 1.14.13.-
   2-Octaprenyl-3-methyl-6-methoxy- 1,4-benzoquinol + 2 ATP + 3 H2O + NAD+ => 2-Octaprenyl-3-methyl-5-hydroxy-6-methoxy-1,4-benzoquinol + 2 ADP + 3 H+ + NADH + 2 phosphate  (cytosol)

13. Chorismate pyruvate lyase, EC 4.1.3.40
   chorismate => 4-hydroxybenzoate + Pyruvate  (cytosol)

14. Hydroxybenzoate octaprenyltransferase, EC 2.5.1.39
   4-hydroxybenzoate + all-trans-Octaprenyl diphosphate => 3-Octaprenyl-4-hydroxybenzoate + Diphosphate  (cytosol)

15. Octaprenyl-hydroxybenzoate decarboxylase, EC 4.1.1.-
   3-Octaprenyl-4-hydroxybenzoate + H+ => 2-Octaprenylphenol + CO2  (cytosol)

16. 2-Octaprenylphenol hydroxylase (anaerobic)
   2-Octaprenylphenol + 2 ATP + 3 H2O + NAD+ => 2-Octaprenyl-6-hydroxyphenol + 2 ADP + 3 H+ + NADH + 2 phosphate  (cytosol)

17. 2 succinyl 6 hydroxy 2 4 cyclohexadiene 1 carboxylate synthase, EC 4.2.99.20, 2.2.1.9
   2-Oxoglutarate + H+ + Isochorismate <=> 2-Succinyl-6-hydroxy-2,4-cyclohexadiene-1-carboxylate + CO2 + Pyruvate  (cytosol)

18. O-succinylbenzoate-CoA synthase, EC 4.2.1.-
   2-Succinyl-6-hydroxy-2,4-cyclohexadiene-1-carboxylate => H2O + o-Succinylbenzoate  (cytosol)

19. o-succinylbenzoate-CoA ligase, EC 6.2.1.26
   ATP + CoA + o-Succinylbenzoate => AMP + Diphosphate + O-Succinylbenzoyl-CoA  (cytosol)

20. naphthoate synthase, EC 4.1.3.36
   O-Succinylbenzoyl-CoA => CoA + 1,4-Dihydroxy-2-naphthoate  (cytosol)

21. isochorismate synthase, EC 5.4.99.6
   chorismate <=> Isochorismate  (cytosol)